Transport, periplasmatic in Escherichia coli DEC3B (part 3 of 5)
Subsystem of AGORA2 Escherichia coli DEC3B, a genome-scale metabolic model of Escherichia coli DEC3B, version 2.01. It holds 1141 reactions.

449. Dihydroxyvoriconazole diffusion extracellular to periplasm
   Dihydroxyvoriconazole [extracellular space] ⇌ Dihydroxyvoriconazole [periplasm]

450. 2-deoxy-D-ribose diffusion extracellular to periplasm
   2-deoxy-D-ribose [extracellular space] ⇌ 2-deoxy-D-ribose [periplasm]

451. Deoxyribose transport via ABC system, periplasmatic
   ATP [cytosol] + 2-deoxy-D-ribose [periplasm] + Water [cytosol] → ADP [cytosol] + 2-deoxy-D-ribose [cytosol] + proton [cytosol] + hydrogenphosphate [cytosol]

452. Deoxyuridine diffusion extracellular to periplasm
   Deoxyuridine [extracellular space] ⇌ Deoxyuridine [periplasm]

453. deoxyuridine transport in via proton symport, periplasmatic
   Deoxyuridine [periplasm] + proton [periplasm] → Deoxyuridine [cytosol] + proton [cytosol]

454. Dextrorphan O-Glucuronide diffusion extracellular to periplasm
   Dextrorphan O-Glucuronide [extracellular space] ⇌ Dextrorphan O-Glucuronide [periplasm]

455. Glucuronate transport in via proton symport Dextrorphan O-Glucuronide, periplasmatic
   Dextrorphan O-Glucuronide [periplasm] + proton [periplasm] → Dextrorphan O-Glucuronide [cytosol] + proton [cytosol]

456. beta-glucuronidase reaction product export Dextrorphan, periplasmatic
   Dextrorphan [cytosol] → Dextrorphan [periplasm]

457. Dextrorphan diffusion extracellular to periplasm
   Dextrorphan [extracellular space] ⇌ Dextrorphan [periplasm]

458. Efavirenz Glucuronide diffusion extracellular to periplasm
   Efavirenz Glucuronide [extracellular space] ⇌ Efavirenz Glucuronide [periplasm]

459. Glucuronate transport in via proton symport Efavirenz Glucuronide, periplasmatic
   Efavirenz Glucuronide [periplasm] + proton [periplasm] → Efavirenz Glucuronide [cytosol] + proton [cytosol]

460. beta-glucuronidase reaction product export Efavirenz, periplasmatic
   Efavirenz [cytosol] → Efavirenz [periplasm]

461. Efavirenz diffusion extracellular to periplasm
   Efavirenz [extracellular space] ⇌ Efavirenz [periplasm]

462. Eltrombopag Glucuronide (M2) diffusion extracellular to periplasm
   Eltrombopag Glucuronide (M2) [extracellular space] ⇌ Eltrombopag Glucuronide (M2) [periplasm]

463. Glucuronate transport in via proton symport Eltrombopag Glucuronide (M2), periplasmatic
   Eltrombopag Glucuronide (M2) [periplasm] + proton [periplasm] → Eltrombopag Glucuronide (M2) [cytosol] + proton [cytosol]

464. Eltrombopag M3 (Glucuronide Conjugate) diffusion extracellular to periplasm
   Eltrombopag M3 (Glucuronide Conjugate) [extracellular space] ⇌ Eltrombopag M3 (Glucuronide Conjugate) [periplasm]

465. Glucuronate transport in via proton symport Eltrombopag M3 (Glucuronide Conjugate), periplasmatic
   Eltrombopag M3 (Glucuronide Conjugate) [periplasm] + proton [periplasm] → Eltrombopag M3 (Glucuronide Conjugate) [cytosol] + proton [cytosol]

466. Eltrombopag M4 (Glucuronide Conjugate) diffusion extracellular to periplasm
   Eltrombopag M4 (Glucuronide Conjugate) [extracellular space] ⇌ Eltrombopag M4 (Glucuronide Conjugate) [periplasm]

467. Glucuronate transport in via proton symport Eltrombopag M4 (Glucuronide Conjugate), periplasmatic
   Eltrombopag M4 (Glucuronide Conjugate) [periplasm] + proton [periplasm] → Eltrombopag M4 (Glucuronide Conjugate) [cytosol] + proton [cytosol]

468. beta-glucuronidase reaction product export Eltrombopag, periplasmatic
   Eltrombopag [cytosol] → Eltrombopag [periplasm]

469. Eltrombopag diffusion extracellular to periplasm
   Eltrombopag [extracellular space] ⇌ Eltrombopag [periplasm]

470. 17beta-estradiol 3-glucosiduronic acid diffusion extracellular to periplasm
   17beta-estradiol 3-glucosiduronic acid [extracellular space] ⇌ 17beta-estradiol 3-glucosiduronic acid [periplasm]

471. Glucuronate transport in via proton symport estradiol-17-glucuronide, periplasmatic
   17beta-estradiol 3-glucosiduronic acid [periplasm] + proton [periplasm] → 17beta-estradiol 3-glucosiduronic acid [cytosol] + proton [cytosol]

472. beta-glucuronidase reaction product export estradiol, periplasmatic
   Estradiol c [cytosol] → Estradiol c [periplasm]

473. estradiol diffusion extracellular to periplasm
   Estradiol c [extracellular space] ⇌ Estradiol c [periplasm]

474. 16-Glucuronide-estriol diffusion extracellular to periplasm
   16-Glucuronide-estriol [extracellular space] ⇌ 16-Glucuronide-estriol [periplasm]

475. Glucuronate transport in via proton symport estriol-16-glucuronide, periplasmatic
   16-Glucuronide-estriol [periplasm] + proton [periplasm] → 16-Glucuronide-estriol [cytosol] + proton [cytosol]

476. beta-glucuronidase reaction product export estriol, periplasmatic
   Estriol c [cytosol] → Estriol c [periplasm]

477. estriol diffusion extracellular to periplasm
   Estriol c [extracellular space] ⇌ Estriol c [periplasm]

478. estrone 3-glucosiduronic acid diffusion extracellular to periplasm
   estrone 3-glucosiduronic acid [extracellular space] ⇌ estrone 3-glucosiduronic acid [periplasm]

479. Glucuronate transport in via proton symport Estrone-3-glucuronide, periplasmatic
   estrone 3-glucosiduronic acid [periplasm] + proton [periplasm] → estrone 3-glucosiduronic acid [cytosol] + proton [cytosol]

480. estrone diffusion extracellular to periplasm
   Estrone cytosol [extracellular space] ⇌ Estrone cytosol [periplasm]

481. beta-glucuronidase reaction product export estrone, periplasmatic
   Estrone cytosol [cytosol] → Estrone cytosol [periplasm]

482. etha[c] diffusion extracellular to periplasm
   Ethanolamine [extracellular space] ⇌ Ethanolamine [periplasm]

483. Ethanolamine transport in via proton symport, periplasmatic
   Ethanolamine [periplasm] + proton [periplasm] → Ethanolamine [cytosol] + proton [cytosol]

484. ethanesulfonate diffusion extracellular to periplasm
   ethanesulfonate [extracellular space] ⇌ ethanesulfonate [periplasm]

485. ethanesulfonate transport via ABC system, periplasmatic
   ATP [cytosol] + ethanesulfonate [periplasm] + Water [cytosol] → ADP [cytosol] + ethanesulfonate [cytosol] + proton [cytosol] + hydrogenphosphate [cytosol]

486. ethanol diffusion extracellular to periplasm
   Ethanol [extracellular space] ⇌ Ethanol [periplasm]

487. ethanol reversible transport via proton symport, periplasmatic
   Ethanol [periplasm] + proton [periplasm] ⇌ Ethanol [cytosol] + proton [cytosol]

488. Ezetimibe Glucuronide diffusion extracellular to periplasm
   Ezetimibe Glucuronide [extracellular space] ⇌ Ezetimibe Glucuronide [periplasm]

489. Glucuronate transport in via proton symport Ezetimibe Glucuronide, periplasmatic
   Ezetimibe Glucuronide [periplasm] + proton [periplasm] → Ezetimibe Glucuronide [cytosol] + proton [cytosol]

490. beta-glucuronidase reaction product export Ezetimibe, periplasmatic
   Ezetimibe [cytosol] → Ezetimibe [periplasm]

491. Ezetimibe diffusion extracellular to periplasm
   Ezetimibe [extracellular space] ⇌ Ezetimibe [periplasm]

492. formaldehyde diffusion extracellular to periplasm
   formaldehyde [extracellular space] ⇌ formaldehyde [periplasm]

493. Free Diffusion, periplasmatic
   formaldehyde [periplasm] ⇌ formaldehyde [cytosol]

494. 5-Fluorocytosine diffusion extracellular to periplasm
   5-Fluorocytosine [extracellular space] ⇌ 5-Fluorocytosine [periplasm]

495. 5-fluorocytosine transport via Faciliated Diffusion, periplasmatic
   5-Fluorocytosine [periplasm] ⇌ 5-Fluorocytosine [cytosol]

496. Fe2+ diffusion extracellular to periplasm
   Fe2+ [extracellular space] ⇌ Fe2+ [periplasm]

497. iron (II) transport via ABC system, periplasmatic
   ATP [cytosol] + Fe2+ [periplasm] + Water [cytosol] → ADP [cytosol] + Fe2+ [cytosol] + proton [cytosol] + hydrogenphosphate [cytosol]

498. Fe3+ diffusion extracellular to periplasm
   Fe3+ [extracellular space] ⇌ Fe3+ [periplasm]

499. iron (III) transport via ABC system, periplasmatic, EC 3.6.3.30
   ATP [cytosol] + Fe3+ [periplasm] + Water [cytosol] → ADP [cytosol] + Fe3+ [cytosol] + proton [cytosol] + hydrogenphosphate [cytosol]

500. iron III transport, periplasmatic
   Fe3+ [periplasm] → Fe3+ [cytosol]

501. Ferrichrome diffusion extracellular to periplasm
   Ferrichrome [extracellular space] ⇌ Ferrichrome [periplasm]

502. Ferrichrome transport via ABC module, periplasmatic, EC 3.6.3.34
   ATP [cytosol] + Ferrichrome [periplasm] + Water [cytosol] → ADP [cytosol] + Ferrichrome [cytosol] + proton [cytosol] + hydrogenphosphate [cytosol]

503. Folate secretion, periplasmatic
   Folate [cytosol] → Folate [periplasm]

504. Folate diffusion extracellular to periplasm
   Folate [extracellular space] ⇌ Folate [periplasm]

505. Formate diffusion extracellular to periplasm
   Formate [extracellular space] ⇌ Formate [periplasm]

506. formate transport in via proton symport, periplasmatic
   Formate [periplasm] + proton [periplasm] ⇌ Formate [cytosol] + proton [cytosol]

507. D-Fructuronate diffusion extracellular to periplasm
   D-Fructuronate [extracellular space] ⇌ D-Fructuronate [periplasm]

508. D-fructuronate transport via proton symport, reversible, periplasmatic
   D-Fructuronate [periplasm] + proton [periplasm] ⇌ D-Fructuronate [cytosol] + proton [cytosol]

509. D-Fructose diffusion extracellular to periplasm
   D-Fructose [extracellular space] ⇌ D-Fructose [periplasm]

510. D-fructose transport via PEP:Pyr PTS, periplasmatic
   D-Fructose [periplasm] + Phosphoenolpyruvate [cytosol] → D-Fructose 1-phosphate [cytosol] + Pyruvate [cytosol]

511. L-Fucose 1-phosphate diffusion extracellular to periplasm
   L-Fucose 1-phosphate [extracellular space] ⇌ L-Fucose 1-phosphate [periplasm]

512. Fucose 1-phosphate transport via phosphate antiport, periplasmatic
   L-Fucose 1-phosphate [periplasm] + 2 hydrogenphosphate [cytosol] ⇌ L-Fucose 1-phosphate [cytosol] + 2 hydrogenphosphate [periplasm]

513. Fumarate diffusion extracellular to periplasm
   Fumarate [extracellular space] ⇌ Fumarate [periplasm]

514. Fumarate transport via proton symport (2 H), periplasmatic
   Fumarate [periplasm] + 2 proton [periplasm] → Fumarate [cytosol] + 2 proton [cytosol]

515. Fumarate transport via diffusion, periplasmatic
   Fumarate [cytosol] ⇌ Fumarate [periplasm]

516. fumarate irreversible transport via symport, periplasmatic
   Fumarate [periplasm] + proton [periplasm] → Fumarate [cytosol] + proton [cytosol]

517. fluvstatin-glucuronide diffusion extracellular to periplasm
   fluvstatin-glucuronide [extracellular space] ⇌ fluvstatin-glucuronide [periplasm]

518. Glucuronate transport in via proton symport fluvstatin-glucuronide, periplasmatic
   fluvstatin-glucuronide [periplasm] + proton [periplasm] → fluvstatin-glucuronide [cytosol] + proton [cytosol]

519. des-isopropyl-dihydro-fluvastatin-tetranor-glucuronide diffusion extracellular to periplasm
   des-isopropyl-dihydro-fluvastatin-tetranor-glucuronide [extracellular space] ⇌ des-isopropyl-dihydro-fluvastatin-tetranor-glucuronide [periplasm]

520. Glucuronate transport in via proton symport des-isopropyl-dihydro-fluvastatin-tetranor-glucuronide, periplasmatic
   des-isopropyl-dihydro-fluvastatin-tetranor-glucuronide [periplasm] + proton [periplasm] → des-isopropyl-dihydro-fluvastatin-tetranor-glucuronide [cytosol] + proton [cytosol]

521. beta-glucuronidase reaction product export des-isopropyl-dihydro-fluvastatin-tetranor, periplasmatic
   des-isopropyl-dihydro-fluvastatin-tetranor [cytosol] → des-isopropyl-dihydro-fluvastatin-tetranor [periplasm]

522. des-isopropyl-dihydro-fluvastatin-tetranor diffusion extracellular to periplasm
   des-isopropyl-dihydro-fluvastatin-tetranor [extracellular space] ⇌ des-isopropyl-dihydro-fluvastatin-tetranor [periplasm]

523. beta-glucuronidase reaction product export fluvastatin, periplasmatic
   fluvastatin [cytosol] → fluvastatin [periplasm]

524. fluvastatin diffusion extracellular to periplasm
   fluvastatin [extracellular space] ⇌ fluvastatin [periplasm]

525. D-Glucose 6-phosphate diffusion extracellular to periplasm
   D-Glucose 6-phosphate [extracellular space] ⇌ D-Glucose 6-phosphate [periplasm]

526. Glucose-6-phosphate transport via phosphate antiport, periplasmatic
   D-Glucose 6-phosphate [periplasm] + 2 hydrogenphosphate [cytosol] → D-Glucose 6-phosphate [cytosol] + 2 hydrogenphosphate [periplasm]

527. D-Galactonate diffusion extracellular to periplasm
   D-Galactonate [extracellular space] ⇌ D-Galactonate [periplasm]

528. D-galactonate transport via proton symport, reversible, periplasmatic
   D-Galactonate [periplasm] + proton [periplasm] ⇌ D-Galactonate [cytosol] + proton [cytosol]

529. D-Galactarate diffusion extracellular to periplasm
   D-Galactarate [extracellular space] ⇌ D-Galactarate [periplasm]

530. galactarate transport in via proton symport, periplasmatic
   D-Galactarate [periplasm] + proton [periplasm] ⇌ D-Galactarate [cytosol] + proton [cytosol]

531. galactitol diffusion extracellular to periplasm
   galactitol [extracellular space] ⇌ galactitol [periplasm]

532. Galactitol transport via PEP:Pyr PTS, periplasmatic
   galactitol [periplasm] + Phosphoenolpyruvate [cytosol] → Galactitol 1-phosphate [cytosol] + Pyruvate [cytosol]

533. galacturonate transport in via proton symport, periplasmatic
   D-Galacturonate [cytosol] + proton [cytosol] ⇌ D-Galacturonate [periplasm] + proton [periplasm]

534. D-Galacturonate diffusion extracellular to periplasm
   D-Galacturonate [extracellular space] ⇌ D-Galacturonate [periplasm]

535. D-Galactose diffusion extracellular to periplasm
   D-Galactose [extracellular space] ⇌ D-Galactose [periplasm]

536. D-galactose transport via ABC system, periplasmatic, EC 3.6.3.17
   ATP [cytosol] + D-Galactose [periplasm] + Water [cytosol] → ADP [cytosol] + D-Galactose [cytosol] + proton [cytosol] + hydrogenphosphate [cytosol]

537. Galactose Transport (Uniport), periplasmatic
   D-Galactose [periplasm] ⇌ D-Galactose [cytosol]

538. D-Galactose Transport via Proton Symport, periplasmatic
   D-Galactose [periplasm] + 2 proton [periplasm] → D-Galactose [cytosol] + 2 proton [cytosol]

539. D-Glucosamine diffusion extracellular to periplasm
   D-Glucosamine [extracellular space] ⇌ D-Glucosamine [periplasm]

540. D-glucosamine transport via PEP:Pyr PTS, periplasmatic
   D-Glucosamine [periplasm] + Phosphoenolpyruvate [cytosol] → D-Glucosamine 6-phosphate [cytosol] + Pyruvate [cytosol]

541. gamma-butyrobetaine transport, periplasmatic
   gamma-butyrobetaine [cytosol] → gamma-butyrobetaine [periplasm]

542. Glycocholate diffusion extracellular to periplasm
   glycocholate [extracellular space] ⇌ glycocholate [periplasm]

543. glucuronide-conjugate of 3-methoxy-acetaminophen diffusion extracellular to periplasm
   glucuronide-conjugate of 3-methoxy-acetaminophen [extracellular space] ⇌ glucuronide-conjugate of 3-methoxy-acetaminophen [periplasm]

544. Glucuronate transport in via proton symport glucuronide-conjugate of 3-methoxy-acetaminophen, periplasmatic
   glucuronide-conjugate of 3-methoxy-acetaminophen [periplasm] + proton [periplasm] → glucuronide-conjugate of 3-methoxy-acetaminophen [cytosol] + proton [cytosol]

545. D-gluconate diffusion extracellular to periplasm
   D-gluconate [extracellular space] ⇌ D-gluconate [periplasm]

546. D-gluconate transport via proton symport, reversible, periplasmatic
   D-gluconate [periplasm] + proton [periplasm] ⇌ D-gluconate [cytosol] + proton [cytosol]

547. D-glucarate(2-) diffusion extracellular to periplasm
   D-glucarate(2-) [extracellular space] ⇌ D-glucarate(2-) [periplasm]

548. glucarate transport in via proton symport, periplasmatic
   D-glucarate(2-) [periplasm] + proton [periplasm] ⇌ D-glucarate(2-) [cytosol] + proton [cytosol]

549. D-glucuronate diffusion extracellular to periplasm
   D-glucuronate [extracellular space] ⇌ D-glucuronate [periplasm]

550. glucuronate transport in via proton symport, periplasmatic
   D-glucuronate [periplasm] + proton [periplasm] ⇌ D-glucuronate [cytosol] + proton [cytosol]

551. D-glucose diffusion extracellular to periplasm
   D-glucose [extracellular space] ⇌ D-glucose [periplasm]

552. D-glucose transport via ABC system, periplasmatic, EC 3.6.3.17
   ATP [cytosol] + D-glucose [periplasm] + Water [cytosol] → ADP [cytosol] + D-glucose [cytosol] + proton [cytosol] + hydrogenphosphate [cytosol]

553. D-glucose transport via PEP:Pyr PTS, periplasmatic
   D-glucose [periplasm] + Phosphoenolpyruvate [cytosol] → D-Glucose 6-phosphate [cytosol] + Pyruvate [cytosol]

554. L-glutamine diffusion extracellular to periplasm
   L-glutamine [extracellular space] ⇌ L-glutamine [periplasm]

555. L-glutamine transport via ABC system, periplasmatic, EC 3.6.3.21
   ATP [cytosol] + L-glutamine [periplasm] + Water [cytosol] → ADP [cytosol] + L-glutamine [cytosol] + proton [cytosol] + hydrogenphosphate [cytosol]

556. L-glutamine reversible transport via proton symport, periplasmatic
   L-glutamine [periplasm] + proton [periplasm] ⇌ L-glutamine [cytosol] + proton [cytosol]

557. Galantamine Glucuronide diffusion extracellular to periplasm
   Galantamine Glucuronide [extracellular space] ⇌ Galantamine Glucuronide [periplasm]

558. Glucuronate transport in via proton symport Galantamine Glucuronide, periplasmatic
   Galantamine Glucuronide [periplasm] + proton [periplasm] → Galantamine Glucuronide [cytosol] + proton [cytosol]

559. beta-glucuronidase reaction product export Galantamine, periplasmatic
   Galantamine [cytosol] → Galantamine [periplasm]

560. Galantamine diffusion extracellular to periplasm
   Galantamine [extracellular space] ⇌ Galantamine [periplasm]

561. L-glutamate diffusion extracellular to periplasm
   L-glutamate [extracellular space] ⇌ L-glutamate [periplasm]

562. L-glutamate transport via ABC system, periplasmatic, EC 3.6.3.21
   ATP [cytosol] + L-glutamate [periplasm] + Water [cytosol] → ADP [cytosol] + L-glutamate [cytosol] + proton [cytosol] + hydrogenphosphate [cytosol]

563. L-glutamate transport in via proton symport, periplasmatic
   L-glutamate [periplasm] + proton [periplasm] → L-glutamate [cytosol] + proton [cytosol]

564. Major Facilitator (Mfs) Tcdb:2.A.18.6.3, periplasmatic
   L-glutamate [periplasm] + Sodium [periplasm] → L-glutamate [cytosol] + Sodium [cytosol]

565. Glycyl-L-asparagine diffusion extracellular to periplasm
   Glycyl-L-asparagine [extracellular space] ⇌ Glycyl-L-asparagine [periplasm]

566. Glycyl-L-asparagine transport via ABC system, periplasmatic
   ATP [cytosol] + Glycyl-L-asparagine [periplasm] + Water [cytosol] → ADP [cytosol] + Glycyl-L-asparagine [cytosol] + proton [cytosol] + hydrogenphosphate [cytosol]

567. Glycyl-L-aspartate diffusion extracellular to periplasm
   Glycyl-L-aspartate [extracellular space] ⇌ Glycyl-L-aspartate [periplasm]

568. Glycyl-L-aspartate transport via ABC system, periplasmatic
   ATP [cytosol] + Glycyl-L-aspartate [periplasm] + Water [cytosol] → ADP [cytosol] + Glycyl-L-aspartate [cytosol] + proton [cytosol] + hydrogenphosphate [cytosol]

569. glycine betaine diffusion extracellular to periplasm
   glycine betaine [extracellular space] ⇌ glycine betaine [periplasm]

570. Glycine betaine transport via ABC system, periplasmatic
   ATP [cytosol] + glycine betaine [periplasm] + Water [cytosol] → ADP [cytosol] + glycine betaine [cytosol] + proton [cytosol] + hydrogenphosphate [cytosol]

571. Glycine betaine transport via proton symport, reversible, periplasmatic
   glycine betaine [periplasm] + proton [periplasm] ⇌ glycine betaine [cytosol] + proton [cytosol]

572. Glycerol 3-phosphate diffusion extracellular to periplasm
   Glycerol 3-phosphate [extracellular space] ⇌ Glycerol 3-phosphate [periplasm]

573. sn-Glycerol 3-phosphate transport via ABC system, periplasmatic, EC 3.6.3.20
   ATP [cytosol] + Glycerol 3-phosphate [periplasm] + Water [cytosol] → ADP [cytosol] + Glycerol 3-phosphate [cytosol] + proton [cytosol] + hydrogenphosphate [cytosol]

574. glycerol-3-phosphate transport in via proton symport irreversible, periplasmatic
   Glycerol 3-phosphate [periplasm] + proton [periplasm] → Glycerol 3-phosphate [cytosol] + proton [cytosol]

575. Gly-Cys diffusion extracellular to periplasm
   Gly-Cys [extracellular space] ⇌ Gly-Cys [periplasm]

576. Gly-Cys ABC transporter, periplasmatic
   ATP [cytosol] + Gly-Cys [periplasm] + Water [cytosol] → ADP [cytosol] + Gly-Cys [cytosol] + proton [cytosol] + hydrogenphosphate [cytosol]

577. Glycerol diffusion extracellular to periplasm
   Glycerol [extracellular space] ⇌ Glycerol [periplasm]

578. Glycerol Transport via Channel, periplasmatic
   Glycerol [cytosol] ⇌ Glycerol [periplasm]

579. Glycyl-L-glutamine diffusion extracellular to periplasm
   Glycyl-L-glutamine [extracellular space] ⇌ Glycyl-L-glutamine [periplasm]

580. Glycyl-L-glutamine transport via ABC system, periplasmatic
   ATP [cytosol] + Glycyl-L-glutamine [periplasm] + Water [cytosol] → ADP [cytosol] + Glycyl-L-glutamine [cytosol] + proton [cytosol] + hydrogenphosphate [cytosol]

581. Glycyl-L-glutamate diffusion extracellular to periplasm
   Glycyl-L-glutamate [extracellular space] ⇌ Glycyl-L-glutamate [periplasm]

582. Glycyl-L-glutamate transport via ABC system, periplasmatic
   ATP [cytosol] + Glycyl-L-glutamate [periplasm] + Water [cytosol] → ADP [cytosol] + Glycyl-L-glutamate [cytosol] + proton [cytosol] + hydrogenphosphate [cytosol]

583. Glycylleucine diffusion extracellular to periplasm
   Glycylleucine [extracellular space] ⇌ Glycylleucine [periplasm]

584. Transport of Glycylleucine by the Apical Pept1 Amino Acid Transporters, periplasmatic
   Glycylleucine [periplasm] + proton [periplasm] → Glycylleucine [cytosol] + proton [cytosol]

585. Glycyl-L-methionine diffusion extracellular to periplasm
   Glycyl-L-methionine [extracellular space] ⇌ Glycyl-L-methionine [periplasm]

586. Glycyl-L-methionine transport via ABC system, periplasmatic
   ATP [cytosol] + Glycyl-L-methionine [periplasm] + Water [cytosol] → ADP [cytosol] + Glycyl-L-methionine [cytosol] + proton [cytosol] + hydrogenphosphate [cytosol]

587. Glycylphenylalanine diffusion extracellular to periplasm
   Glycylphenylalanine [extracellular space] ⇌ Glycylphenylalanine [periplasm]

588. Glycyl-L-phenylalanine transport via ABC system, periplasmatic
   ATP [cytosol] + Glycylphenylalanine [periplasm] + Water [cytosol] → ADP [cytosol] + Glycylphenylalanine [cytosol] + proton [cytosol] + hydrogenphosphate [cytosol]

589. Glycylproline diffusion extracellular to periplasm
   Glycylproline [extracellular space] ⇌ Glycylproline [periplasm]

590. Glycyl-L-proline transport via ABC system, periplasmatic
   ATP [cytosol] + Glycylproline [periplasm] + Water [cytosol] → ADP [cytosol] + Glycylproline [cytosol] + proton [cytosol] + hydrogenphosphate [cytosol]

591. Glycyl-L-tyrosine diffusion extracellular to periplasm
   Glycyl-L-tyrosine [extracellular space] ⇌ Glycyl-L-tyrosine [periplasm]

592. Glycyl-L-tyrosine transport via ABC system, periplasmatic
   ATP [cytosol] + Glycyl-L-tyrosine [periplasm] + Water [cytosol] → ADP [cytosol] + Glycyl-L-tyrosine [cytosol] + proton [cytosol] + hydrogenphosphate [cytosol]

593. Glycine diffusion extracellular to periplasm
   Glycine [extracellular space] ⇌ Glycine [periplasm]

594. Glycine Reversible Transport via Proton Symport, periplasmatic
   Glycine [periplasm] + proton [periplasm] ⇌ Glycine [cytosol] + proton [cytosol]

595. Gemfibrozil 1-O-Beta-Glucuronide diffusion extracellular to periplasm
   Gemfibrozil 1-O-Beta-Glucuronide [extracellular space] ⇌ Gemfibrozil 1-O-Beta-Glucuronide [periplasm]

596. Glucuronate transport in via proton symport Gemfibrozil 1-O-Beta-Glucuronide, periplasmatic
   Gemfibrozil 1-O-Beta-Glucuronide [periplasm] + proton [periplasm] → Gemfibrozil 1-O-Beta-Glucuronide [cytosol] + proton [cytosol]

597. M3 Glucuronide diffusion extracellular to periplasm
   M3 Glucuronide [extracellular space] ⇌ M3 Glucuronide [periplasm]

598. Glucuronate transport in via proton symport M3 Glucuronide, periplasmatic
   M3 Glucuronide [periplasm] + proton [periplasm] → M3 Glucuronide [cytosol] + proton [cytosol]

599. beta-glucuronidase reaction product export Gemfibrozil M3 (Benzoic Acid Metabolite), periplasmatic
   Gemfibrozil M3 (Benzoic Acid Metabolite) [cytosol] → Gemfibrozil M3 (Benzoic Acid Metabolite) [periplasm]

600. Gemfibrozil M3 (Benzoic Acid Metabolite) diffusion extracellular to periplasm
   Gemfibrozil M3 (Benzoic Acid Metabolite) [extracellular space] ⇌ Gemfibrozil M3 (Benzoic Acid Metabolite) [periplasm]

601. M2 Glucuronide diffusion extracellular to periplasm
   M2 Glucuronide [extracellular space] ⇌ M2 Glucuronide [periplasm]

602. Glucuronate transport in via proton symport M2 Glucuronide, periplasmatic
   M2 Glucuronide [periplasm] + proton [periplasm] → M2 Glucuronide [cytosol] + proton [cytosol]

603. beta-glucuronidase reaction product export Gemfibrozil M2 (Benzyl Alcohol Metabolite), periplasmatic
   Gemfibrozil M2 (Benzyl Alcohol Metabolite) [cytosol] → Gemfibrozil M2 (Benzyl Alcohol Metabolite) [periplasm]

604. Gemfibrozil M2 (Benzyl Alcohol Metabolite) diffusion extracellular to periplasm
   Gemfibrozil M2 (Benzyl Alcohol Metabolite) [extracellular space] ⇌ Gemfibrozil M2 (Benzyl Alcohol Metabolite) [periplasm]

605. M1 Glucuronide diffusion extracellular to periplasm
   M1 Glucuronide [extracellular space] ⇌ M1 Glucuronide [periplasm]

606. Glucuronate transport in via proton symport M1 Glucuronide, periplasmatic
   M1 Glucuronide [periplasm] + proton [periplasm] → M1 Glucuronide [cytosol] + proton [cytosol]

607. beta-glucuronidase reaction product export Gemfibrozil M1 (4-Ring Hydroxylated Metabolite), periplasmatic
   Gemfibrozil M1 (4-Ring Hydroxylated Metabolite) [cytosol] → Gemfibrozil M1 (4-Ring Hydroxylated Metabolite) [periplasm]

608. Gemfibrozil M1 (4-Ring Hydroxylated Metabolite) diffusion extracellular to periplasm
   Gemfibrozil M1 (4-Ring Hydroxylated Metabolite) [extracellular space] ⇌ Gemfibrozil M1 (4-Ring Hydroxylated Metabolite) [periplasm]

609. beta-glucuronidase reaction product export Gemfibrozil, periplasmatic
   Gemfibrozil [cytosol] → Gemfibrozil [periplasm]

610. Gemfibrozil diffusion extracellular to periplasm
   Gemfibrozil [extracellular space] ⇌ Gemfibrozil [periplasm]

611. Guanosine diffusion extracellular to periplasm
   Guanosine [extracellular space] ⇌ Guanosine [periplasm]

612. Guanosine Transport in via Proton Symport Reversible, periplasmatic
   Guanosine [periplasm] + proton [periplasm] ⇌ Guanosine [cytosol] + proton [cytosol]

613. glucuronide-thiomethyl-acetaminophen conjugate diffusion extracellular to periplasm
   glucuronide-thiomethyl-acetaminophen conjugate [extracellular space] ⇌ glucuronide-thiomethyl-acetaminophen conjugate [periplasm]

614. Glucuronate transport in via proton symport glucuronide-thiomethyl-acetaminophen conjugate, periplasmatic
   glucuronide-thiomethyl-acetaminophen conjugate [periplasm] + proton [periplasm] → glucuronide-thiomethyl-acetaminophen conjugate [cytosol] + proton [cytosol]

615. Water diffusion extracellular to periplasm
   Water [extracellular space] ⇌ Water [periplasm]

616. H2O Transport via Diffusion, periplasmatic
   Water [periplasm] ⇌ Water [cytosol]

617. hydrogen transport, periplasmatic
   Hydrogen [cytosol] ⇌ Hydrogen [periplasm]

618. Hydrogen diffusion extracellular to periplasm
   Hydrogen [extracellular space] ⇌ Hydrogen [periplasm]

619. Hexadecanoate (n-C16:0) diffusion extracellular to periplasm
   Hexadecanoate (n-C16:0) [extracellular space] ⇌ Hexadecanoate (n-C16:0) [periplasm]

620. Hexadecanoate transport via proton symport, periplasmatic
   proton [periplasm] + Hexadecanoate (n-C16:0) [periplasm] → proton [cytosol] + Hexadecanoate (n-C16:0) [cytosol]

621. hexanesulfonate diffusion extracellular to periplasm
   hexanesulfonate [extracellular space] ⇌ hexanesulfonate [periplasm]

622. hexanesulfonate transport via ABC system, periplasmatic
   ATP [cytosol] + Water [cytosol] + hexanesulfonate [periplasm] → ADP [cytosol] + proton [cytosol] + hexanesulfonate [cytosol] + hydrogenphosphate [cytosol]

623. Mercury (Hg+2) ABC transporter, periplasmatic
   ATP [cytosol] + Water [cytosol] + Hg2+ [cytosol] → ADP [cytosol] + proton [cytosol] + Hg2+ [periplasm] + hydrogenphosphate [cytosol]

624. Hg2+ diffusion extracellular to periplasm
   Hg2+ [extracellular space] ⇌ Hg2+ [periplasm]

625. L-histidine diffusion extracellular to periplasm
   L-histidine [extracellular space] ⇌ L-histidine [periplasm]

626. Transport of L-Histidine by Y+ Transporter, periplasmatic
   L-histidine [cytosol] ⇌ L-histidine [periplasm]

627. L-histidine transport via ABC system, periplasmatic, EC 3.6.3.21
   ATP [cytosol] + Water [cytosol] + L-histidine [periplasm] → ADP [cytosol] + proton [cytosol] + L-histidine [cytosol] + hydrogenphosphate [cytosol]

628. L histidine transport in via proton symport, periplasmatic
   proton [periplasm] + L-histidine [periplasm] → proton [cytosol] + L-histidine [cytosol]

629. Hesperetin 3,7-Diglucuronide diffusion extracellular to periplasm
   Hesperetin 3,7-Diglucuronide [extracellular space] ⇌ Hesperetin 3,7-Diglucuronide [periplasm]

630. Glucuronate transport in via proton symport Hesperetin 3 7-Diglucuronide, periplasmatic
   proton [periplasm] + Hesperetin 3,7-Diglucuronide [periplasm] → proton [cytosol] + Hesperetin 3,7-Diglucuronide [cytosol]

631. Hesperetin 3-O-Glucuronide 7-Sulfate diffusion extracellular to periplasm
   Hesperetin 3-O-Glucuronide 7-Sulfate [extracellular space] ⇌ Hesperetin 3-O-Glucuronide 7-Sulfate [periplasm]

632. Glucuronate transport in via proton symport Hesperetin 3-O-Glucuronide 7-Sulfate, periplasmatic
   proton [periplasm] + Hesperetin 3-O-Glucuronide 7-Sulfate [periplasm] → proton [cytosol] + Hesperetin 3-O-Glucuronide 7-Sulfate [cytosol]

633. Hesperetin 3-O-Glucuronide (Aglycone Of Hesperidin) diffusion extracellular to periplasm
   Hesperetin 3-O-Glucuronide (Aglycone Of Hesperidin) [extracellular space] ⇌ Hesperetin 3-O-Glucuronide (Aglycone Of Hesperidin) [periplasm]

634. Glucuronate transport in via proton symport Hesperetin 3-O-Glucuronide (Aglycone Of Hesperidin), periplasmatic
   proton [periplasm] + Hesperetin 3-O-Glucuronide (Aglycone Of Hesperidin) [periplasm] → proton [cytosol] + Hesperetin 3-O-Glucuronide (Aglycone Of Hesperidin) [cytosol]

635. beta-glucuronidase reaction product export Hesperetin 3-O-Glucuronide (Aglycone Of Hesperidin), periplasmatic
   Hesperetin 3-O-Glucuronide (Aglycone Of Hesperidin) [cytosol] → Hesperetin 3-O-Glucuronide (Aglycone Of Hesperidin) [periplasm]

636. beta-glucuronidase reaction product export Hesperetin 3-O-Sulfate, periplasmatic
   Hesperetin 3-O-Sulfate [cytosol] → Hesperetin 3-O-Sulfate [periplasm]

637. Hesperetin 3-O-Sulfate diffusion extracellular to periplasm
   Hesperetin 3-O-Sulfate [extracellular space] ⇌ Hesperetin 3-O-Sulfate [periplasm]

638. Hesperetin 7-O-Glucuronide 3-Sulfate diffusion extracellular to periplasm
   Hesperetin 7-O-Glucuronide 3-Sulfate [extracellular space] ⇌ Hesperetin 7-O-Glucuronide 3-Sulfate [periplasm]

639. Glucuronate transport in via proton symport Hesperetin 7-O-Glucuronide 3-Sulfate, periplasmatic
   proton [periplasm] + Hesperetin 7-O-Glucuronide 3-Sulfate [periplasm] → proton [cytosol] + Hesperetin 7-O-Glucuronide 3-Sulfate [cytosol]

640. Hesperetin 7-O-Glucuronide (Aglycone Of Hesperidin) diffusion extracellular to periplasm
   Hesperetin 7-O-Glucuronide (Aglycone Of Hesperidin) [extracellular space] ⇌ Hesperetin 7-O-Glucuronide (Aglycone Of Hesperidin) [periplasm]

641. Glucuronate transport in via proton symport Hesperetin 7-O-Glucuronide (Aglycone Of Hesperidin), periplasmatic
   proton [periplasm] + Hesperetin 7-O-Glucuronide (Aglycone Of Hesperidin) [periplasm] → proton [cytosol] + Hesperetin 7-O-Glucuronide (Aglycone Of Hesperidin) [cytosol]

642. beta-glucuronidase reaction product export Hesperetin 7-O-Glucuronide (Aglycone Of Hesperidin), periplasmatic
   Hesperetin 7-O-Glucuronide (Aglycone Of Hesperidin) [cytosol] → Hesperetin 7-O-Glucuronide (Aglycone Of Hesperidin) [periplasm]

643. beta-glucuronidase reaction product export Hesperetin 7-O-Sulfate, periplasmatic
   Hesperetin 7-O-Sulfate [cytosol] → Hesperetin 7-O-Sulfate [periplasm]

644. Hesperetin 7-O-Sulfate diffusion extracellular to periplasm
   Hesperetin 7-O-Sulfate [extracellular space] ⇌ Hesperetin 7-O-Sulfate [periplasm]

645. beta-glucuronidase reaction product export Hesperetin, periplasmatic
   Hesperetin [cytosol] → Hesperetin [periplasm]

646. Hesperetin diffusion extracellular to periplasm
   Hesperetin [extracellular space] ⇌ Hesperetin [periplasm]

647. Hypoxanthine diffusion extracellular to periplasm
   Hypoxanthine [extracellular space] ⇌ Hypoxanthine [periplasm]

648. Hypoxanthine transport irreversible, periplasmatic
   Hypoxanthine [periplasm] → Hypoxanthine [cytosol]

649. proton diffusion extracellular to periplasm
   proton [extracellular space] ⇌ proton [periplasm]

650. ibuprofen acyl glucuronide diffusion extracellular to periplasm
   ibuprofen acyl glucuronide [extracellular space] ⇌ ibuprofen acyl glucuronide [periplasm]

651. Glucuronate transport in via proton symport ibuprofen acyl glucuronide, periplasmatic
   proton [periplasm] + ibuprofen acyl glucuronide [periplasm] → proton [cytosol] + ibuprofen acyl glucuronide [cytosol]

652. beta-glucuronidase reaction product export ibuprofen-S, periplasmatic
   ibuprofen-S [cytosol] → ibuprofen-S [periplasm]

653. ibuprofen-S diffusion extracellular to periplasm
   ibuprofen-S [extracellular space] ⇌ ibuprofen-S [periplasm]

654. L-Idonate diffusion extracellular to periplasm
   L-Idonate [extracellular space] ⇌ L-Idonate [periplasm]

655. L-idonate transport via proton symport, reversible, periplasmatic, EC 3.6.3
   proton [periplasm] + L-Idonate [periplasm] ⇌ proton [cytosol] + L-Idonate [cytosol]

656. L-isoleucine diffusion extracellular to periplasm
   L-isoleucine [extracellular space] ⇌ L-isoleucine [periplasm]

657. L-isoleucine transport via ABC system, periplasmatic
   ATP [cytosol] + Water [cytosol] + L-isoleucine [periplasm] → ADP [cytosol] + proton [cytosol] + L-isoleucine [cytosol] + hydrogenphosphate [cytosol]

658. L-isoleucine reversible transport via proton symport, periplasmatic
   proton [periplasm] + L-isoleucine [periplasm] ⇌ proton [cytosol] + L-isoleucine [cytosol]

659. Indomethacin Glucuronide diffusion extracellular to periplasm
   Indomethacin Glucuronide [extracellular space] ⇌ Indomethacin Glucuronide [periplasm]

660. Glucuronate transport in via proton symport Indomethacin Glucuronide, periplasmatic
   proton [periplasm] + Indomethacin Glucuronide [periplasm] → proton [cytosol] + Indomethacin Glucuronide [cytosol]

661. beta-glucuronidase reaction product export Indomethacin, periplasmatic
   Indomethacin [cytosol] → Indomethacin [periplasm]

662. Indomethacin diffusion extracellular to periplasm
   Indomethacin [extracellular space] ⇌ Indomethacin [periplasm]

663. indole-3-acetate diffusion extracellular to periplasm
   indole-3-acetate [extracellular space] ⇌ indole-3-acetate [periplasm]

664. Indole-3-acetate transport in via proton symport reversible, periplasmatic
   proton [periplasm] + indole-3-acetate [periplasm] ⇌ proton [cytosol] + indole-3-acetate [cytosol]

665. Indole diffusion extracellular to periplasm
   Indole [extracellular space] ⇌ Indole [periplasm]

666. Indole transport via proton symport, reversible, periplasmatic
   proton [periplasm] + Indole [periplasm] ⇌ proton [cytosol] + Indole [cytosol]

667. Inosine diffusion extracellular to periplasm
   Inosine [extracellular space] ⇌ Inosine [periplasm]

668. Inosine Transport in via Proton Symport, Reversible, periplasmatic
   proton [periplasm] + Inosine [periplasm] ⇌ proton [cytosol] + Inosine [cytosol]

669. Indanyl Glucuronide M1 diffusion extracellular to periplasm
   Indanyl Glucuronide M1 [extracellular space] ⇌ Indanyl Glucuronide M1 [periplasm]

670. Glucuronate transport in via proton symport Indanyl Glucuronide M1, periplasmatic
   proton [periplasm] + Indanyl Glucuronide M1 [periplasm] → proton [cytosol] + Indanyl Glucuronide M1 [cytosol]

671. beta-glucuronidase reaction product export Indinavir, periplasmatic
   Indinavir [cytosol] → Indinavir [periplasm]

672. Indinavir diffusion extracellular to periplasm
   Indinavir [extracellular space] ⇌ Indinavir [periplasm]

673. Isethionic acid diffusion extracellular to periplasm
   Isethionic acid [extracellular space] ⇌ Isethionic acid [periplasm]

674. isethionate transport via ABC system, periplasmatic
   ATP [cytosol] + Water [cytosol] + Isethionic acid [periplasm] → ADP [cytosol] + proton [cytosol] + Isethionic acid [cytosol] + hydrogenphosphate [cytosol]

675. Isoniazid diffusion extracellular to periplasm
   Isoniazid [extracellular space] ⇌ Isoniazid [periplasm]

676. Isoniazid permease, periplasmatic
   Isoniazid [periplasm] ⇌ Isoniazid [cytosol]

677. Isosorbide 5-Mononitrate 2-Beta-D-Glucuronide diffusion extracellular to periplasm
   Isosorbide 5-Mononitrate 2-Beta-D-Glucuronide [extracellular space] ⇌ Isosorbide 5-Mononitrate 2-Beta-D-Glucuronide [periplasm]

678. Glucuronate transport in via proton symport Isosorbide 5-Mononitrate 2-Beta-D-Glucuronide, periplasmatic
   proton [periplasm] + Isosorbide 5-Mononitrate 2-Beta-D-Glucuronide [periplasm] → proton [cytosol] + Isosorbide 5-Mononitrate 2-Beta-D-Glucuronide [cytosol]

679. beta-glucuronidase reaction product export Isosorbide 5-Mononitrate, periplasmatic
   Isosorbide 5-Mononitrate [cytosol] → Isosorbide 5-Mononitrate [periplasm]

680. Isosorbide 5-Mononitrate  diffusion extracellular to periplasm
   Isosorbide 5-Mononitrate [extracellular space] ⇌ Isosorbide 5-Mononitrate [periplasm]

681. Ketoprofen Glucuronide diffusion extracellular to periplasm
   Ketoprofen Glucuronide [extracellular space] ⇌ Ketoprofen Glucuronide [periplasm]